One subsystem of 1343.68 (emmamglass/ProbioticsAndWomensHealth), a genome-scale metabolic model of Streptococcus vestibularis: 14 reactions and 17 genes.
The model file names no subsystems; reactions are grouped by the subsystem or pathway that their identifiers have in BiGG, VMH, KEGG or MetaCyc, so a group may be only a fragment of its pathway.
Gene identifiers with a prefix, such as ssr:SALIVB_0716, appear to be sequence matches in KEGG and can belong to other species.

1. ATP:D-galactose 1-phosphotransferase, EC 2.7.1.6
   Galactose + ATP ⇌ D-Galactose 1-phosphate + ADP + H+  (cytosol)
   Genes: ssr:SALIVB_0716

2. UDPglucose:alpha-D-galactose-1-phosphate uridylyltransferase, EC 2.7.7.12
   UDP-glucose + D-Galactose 1-phosphate ⇌ UDP-galactose + Glucose-1-phosphate  (cytosol)
   Genes: vao:FA707_01720 or stc:str1401

3. 4-epimerase, EC 5.1.3.2
   UDP-glucose ⇌ UDP-galactose  (cytosol)
   Genes: ssr:SALIVB_0718 or mtu:Rv0806c or stj:SALIVA_0976 or strs:SSAL8618_04880 or strs:SSAL8618_06895

4. UDP-D-galactopyranose furanomutase, EC 5.4.99.9
   UDP-galactose ⇌ UDP-D-galacto-1,4-furanose  (cytosol)
   Genes: strs:SSAL8618_05200

5. Sucrose Alpha-Glucohydrolase, EC 3.2.1.10, 3.2.1.20, 3.2.1.26
   Sucrose + H2O ⇌ D-Fructose + ALPHA-D-GLUCOSE  (cytosol)
   Genes: laci:CW733_16145 or stj:SALIVA_1805 or cbe:Cbei_0735

6. Stachyose Fructohydrolase, EC 3.2.1.26
   Stachyose + H2O ⇌ Manninotriose + D-Fructose  (cytosol)
   Genes: stj:SALIVA_1805

7. Raffinose Fructohydrolase, EC 3.2.1.26
   Melitose + H2O ⇌ Melibiose + D-Fructose  (cytosol)
   Genes: stj:SALIVA_1805

8. Lactose galactohydrolase, EC 3.2.1.108
   H2O + beta-Lactose ⇌ beta D-Galactose + ALPHA-D-GLUCOSE  (cytosol)
   Genes: stf:Ssal_00777

9. Protein-N(pai)-phosphohistidine:sugar N(pai)-phosphotransferase, EC 2.7.1.69
   beta-Lactose + Protein N-pros-phosphohistidine ⇌ Lactose-6-phosphate + Protein histidine  (cytosol)
   Genes: carn:FPV25_06905 or schr:DWB92_03165

10. CTP:D-Tagatose 6-phosphate 1-phosphotransferase, EC 2.7.1.11
   D-Tagatose 6-phosphate + CTP ⇌ H+ + CDP + D-Tagatose 1,6-biphosphate  (cytosol)
   Genes: ssr:SALIVB_1192

11. D-Tagatose 1,6-Bisphosphate D-Glyceraldehyde-3-Phosphate-Lyase (Glycerone-Phosphate-Forming), EC 4.1.2.40
   D-Tagatose 1,6-biphosphate ⇌ Glycerone-phosphate + Glyceraldehyde3-phosphate  (cytosol)
   Genes: sus:Acid_1436

12. ITP:D-Tagatose 6-phosphate 1-phosphotransferase, EC 2.7.1.11
   ITP + D-Tagatose 6-phosphate ⇌ H+ + IDP + D-Tagatose 1,6-biphosphate  (cytosol)
   Genes: ssr:SALIVB_1192

13. UTP:D-Tagatose 6-phosphate 1-phosphotransferase, EC 2.7.1.11
   UTP + D-Tagatose 6-phosphate ⇌ UDP + H+ + D-Tagatose 1,6-biphosphate  (cytosol)
   Genes: ssr:SALIVB_1192

14. ATP:D-tagatose-6-phosphate 1-phosphotransferase, EC 2.7.1.11, 2.7.1.144, 2.7.1.56
   ATP + D-Tagatose 6-phosphate ⇌ ADP + H+ + D-Tagatose 1,6-biphosphate  (cytosol)
   Genes: ssr:SALIVB_1192

Genes: ssr:SALIVB_0716, vao:FA707_01720, stc:str1401, ssr:SALIVB_0718, mtu:Rv0806c, stj:SALIVA_0976, strs:SSAL8618_04880, strs:SSAL8618_06895, strs:SSAL8618_05200, laci:CW733_16145, stj:SALIVA_1805, cbe:Cbei_0735, carn:FPV25_06905, schr:DWB92_03165, stf:Ssal_00777, sus:Acid_1436, ssr:SALIVB_1192

Subsystem: Galactose metabolism